Carbon fixation in photosynthetic organisms in Ligilactobacillus ruminis
Subsystem of Lactobacillus_ruminis (ChildrenGutMicrobialGEMs), a genome-scale metabolic model of Ligilactobacillus ruminis. It holds 3 reactions.

1. D-Fructose 6-phosphate:D-glyceraldehyde-3-phosphate glycolaldehyde, EC 2.2.1.1
   Glyceraldehyde3-phosphate + D-fructose-6-phosphate ⇌ D-Xylulose5-phosphate + D-Erythrose4-phosphate  (cytosol)

2. Sedoheptulose 1,7-bisphosphate D-glyceraldehyde-3-phosphate-lyase, EC 4.1.2.-
   Sedoheptulose 1,7-bisphosphate ⇌ Glycerone-phosphate + D-Erythrose4-phosphate  (cytosol)

3. D-Fructose-6-phosphate D-erythrose-4-phosphate-lyase, EC 4.1.2.22
   H+ + Phosphate + D-fructose-6-phosphate → Acetylphosphate + H2O + D-Erythrose4-phosphate  (cytosol)